N-glycan degradation in Cutibacterium acnes HL043PA1
Subsystem of AGORA2 Cutibacterium acnes HL043PA1, a genome-scale metabolic model of Cutibacterium acnes HL043PA1, version 2.01. It holds 5 reactions and 6 genes.

1. beta-D-mannoside mannohydrolase
   beta-D-Mannoside + H2O <=> D-Mannose + ROH  (cytosol)
   Genes: HMPREF9570_RS07470 or WP_002520480.1

2. D-Glucoside glucohydrolase, EC 3.2.1.20, 3.2.1.22
   D-Glucoside + H2O <=> D-glucose + ROH  (cytosol)
   Genes: HMPREF9570_RS07470 or WP_002520480.1

3. beta-L-galactose-1-phosphate phosphohydrolase
   D-galactopyranose 1-phosphate + H2O <=> L-Galactose + phosphate  (cytosol)
   Genes: WP_032500762.1

4. D-Fuconate hydro-lyase
   D-Fuconate <=> 2-Dehydro-3-deoxy-D-fuconate + H2O  (cytosol)
   Genes: WP_002519765.1

5. D-Galactosyl-N-acetyl-D-galactosaminyl-(N-acetylneuraminyl)-D- galactosyl-D-glucosylceramide galactohydrolase
   ganglioside GM1 + H2O <=> N-Acetyl-D-galactosaminyl-1,4-beta-N-acetylneuraminyl-2,3-alpha-D- galactosyl-1,4-beta-D-glucosylceramide + D-Galactose  (cytosol)
   Genes: HMPREF9570_RS01495 or WP_002524396.1

Genes: HMPREF9570_RS07470, WP_002520480.1, WP_032500762.1, WP_002519765.1, HMPREF9570_RS01495, WP_002524396.1